One subsystem of Path2Models BMID000000140501, a genome-scale metabolic model of Streptococcus thermophilus (strain CNRZ 1066): 9 reactions and 18 genes.
The model assigns no subsystems; reactions are grouped by the KEGG pathway of their KEGG reaction, so a group may be only a fragment of its pathway. Arrows are two-way because the pipeline did not curate directions.

reaction | equation | compartment | EC | gene rule | PMID
acetyl-CoA:acetoacetyl-CoA C-acetyltransferase (thioester-hydrolysing, carboxymethyl-forming) | H(+) + CoA + (3S)-3-hydroxy-3-methylglutaryl-CoA(5-) <-> acetoacetyl-CoA(4-) + H2O + acetyl-CoA(4-) | intracellular | 2.3.3.10, 4.1.3.5 | str0577 | -
Acetyl-CoA:formate C-acetyltransferase | CoA + pyruvate <-> acetyl-CoA(4-) + formate | intracellular | 1.97.1.4, 2.3.1.54 | str1657 or str1048 or str1049 or str1050 or str1051 or MetaCyc_GHWB_1642_MONOMER | -
pyruvate:ferredoxin 2-oxidoreductase (CoA-acetylating) | H(+) + CO(2) + reduced ferredoxin + acetyl-CoA(4-) <-> CoA + oxidized ferredoxin + pyruvate | intracellular | 1.2.7.-, 1.2.7.1 | str1048 or str1049 or str1050 or str1051 or str1657 | -
pyruvate:pyruvate acetaldehydetransferase (decarboxylating) | H(+) + 2 pyruvate <-> CO(2) + 2-acetyllactate | intracellular | 2.2.1.6, 4.1.3.18 | str0923 or str1872 or str1873 or MetaCyc_GHWB_957_MONOMER or MetaCyc_GHWB_1847_MONOMER or MetaCyc_GHWB_1848_MONOMER | -
2-Acetolactate carboxy-lyase | H(+) + 2-acetyllactate <-> CO(2) + (R)-acetoin | intracellular | 4.1.1.5 | str0924 or MetaCyc_GHWB_958_MONOMER | -
butanal:NAD+ oxidoreductase (CoA-acylating) | H(+) + NADH(2-) + butanoyl-CoA <-> butanal + CoA + NAD(+) | intracellular | 1.2.1.10, 1.2.1.57 | str1881 or str1882 or str1884 | -
R03545 | H(+) + butanal + NADPH <-> butan-1-ol + NADP(+) | intracellular | 1.1.1.- | - | -
butanal:NADP+ oxidoreductase (CoA-acylating) | H(+) + butanoyl-CoA + NADPH <-> butanal + CoA + NADP(+) | intracellular | 1.2.1.10, 1.2.1.57 | - | -
(S)-3-Hydroxybutanoyl-CoA hydro-lyase | H2O + crotonoyl-CoA(4-) <-> (S)-3-hydroxybutanoyl-CoA(4-) | intracellular | 4.2.1.-, 4.2.1.116, 4.2.1.17, 4.2.1.55 | - | -

Genes: str0577, str0923, str1872, str1873, MetaCyc_GHWB_957_MONOMER, MetaCyc_GHWB_1847_MONOMER, MetaCyc_GHWB_1848_MONOMER, str1657, str1048, str1049, str1050, str1051, MetaCyc_GHWB_1642_MONOMER, str1881, str1882, str1884, str0924, MetaCyc_GHWB_958_MONOMER

Subsystem: Butanoate metabolism